One subsystem of C_beijerinckii_791 (DriesClose/Validation-PaRMMoSaHN), a genome-scale metabolic model of an organism or community that the file does not name: 4 reactions and 1 gene.

- NAD + Cholate → H+ + NADH + 3alpha,12alpha-Dihydroxy-7-oxo-5beta-cholanate in the cytosol. 3alpha,7alpha,12alpha-Trihydroxy-5beta-cholanate:NAD+ 7-oxidoreductase (EC 1.1.1.159), encoded by HFBJIN_17465.
- NAD + Chenodiol → H+ + NADH + (3alpha,5beta)-3-hydroxy-7-oxocholan-24-oate in the cytosol. chenodeoxycholate dehydrogenase chenodeoxycholate dehydrogenase (EC 1.1.1.159), encoded by HFBJIN_17465.
- NAD [cytosol] + Cholate [extracellular space] → H+ [cytosol] + NADH [cytosol] + 3alpha,12alpha-Dihydroxy-7-oxo-5beta-cholanate [extracellular space]. 7-alpha hydroxysteroid dehydrogenase, NAD+ dependent, cholate specific (EC 1.1.1.159), encoded by HFBJIN_17465.
- NAD [cytosol] + Chenodiol [extracellular space] → H+ [cytosol] + NADH [cytosol] + (3alpha,5beta)-3-hydroxy-7-oxocholan-24-oate [extracellular space]. 7-alpha hydroxysteroid dehydrogenase, NAD+ dependent (EC 1.1.1.159), encoded by HFBJIN_17465.

Subsystem: ursodeoxycholate biosynthesis (bacteria)